Pyrimidine metabolism in an organism or community that the file does not name
Subsystem of mbry_add_from_modelseed.xml_model (xinlia/BuildGEM), a genome-scale metabolic model of an organism or community that the file does not name. It holds 36 reactions.
The model file names no subsystems; reactions are grouped by the subsystem or pathway that their identifiers have in BiGG, VMH, KEGG or MetaCyc, so a group may be only a fragment of its pathway.

1. hydrogen-carbonate:L-glutamine amido-ligase (ADP-forming, carbamate-phosphorylating), EC 6.3.5.5
   H2O + 2 ATP + L-Glutamine + H2CO3 -> 2 ADP + Phosphate + L-Glutamate + 2 H+ + Carbamoylphosphate  (cytosol)

2. Carbamoyl-phosphate:L-aspartate carbamoyltransferase, EC 2.1.3.2
   L-Aspartate + Carbamoylphosphate -> N-Carbamoyl-L-aspartate + Phosphate + H+  (cytosol)

3. (S)-Dihydroorotate amidohydrolase, EC 3.5.2.3
   S-Dihydroorotate + H2O <-> H+ + N-Carbamoyl-L-aspartate  (cytosol)

4. Orotidine-5'-phosphate:diphosphate phospho-alpha-D-ribosyl-transferase, EC 2.4.2.10
   Orotidylic acid + PPi + H+ <-> Orotate + PRPP  (cytosol)

5. (S)-dihydroorotate:quinone oxidoreductase, EC 1.3.5.2
   Chinone + S-Dihydroorotate <-> Quinol + Orotate  (cytosol)

6. ATP:UDP phosphotransferase, EC 2.7.4.6
   ATP + UDP <-> ADP + UTP  (cytosol)

7. UTP:ammonia ligase(ADP-forming), EC 6.3.4.2
   ATP + NH3 + UTP -> CTP + ADP + Phosphate + 2 H+  (cytosol)

8. ATP:CDP phosphotransferase, EC 2.7.4.6
   CDP + ATP <-> ADP + CTP  (cytosol)

9. CTP diphosphohydrolase (diphosphate-forming), EC 3.6.1.-, 3.6.1.65, 3.6.1.8
   H2O + CTP -> PPi + CMP + 2 H+  (cytosol)

10. Uridine triphosphate pyrophosphohydrolase, EC 3.6.1.19, 3.6.1.8
   H2O + UTP -> PPi + 2 H+ + UMP  (cytosol)

11. ATP:UMP phosphotransferase, EC 2.7.4.14, 2.7.4.22, 2.7.4.4
   UMP + ATP + H+ <-> ADP + UDP  (cytosol)

12. Uridine 5'-monophosphate phosphohydrolase, EC 3.1.3.5
   H2O + UMP -> Uridine + Phosphate  (cytosol)

13. UTP:L-glutamine amido-ligase (ADP-forming), EC 6.3.4.2
   H2O + ATP + L-Glutamine + UTP -> ADP + Phosphate + L-Glutamate + CTP + 2 H+  (cytosol)

14. Cytidine-5'-monophosphate phosphohydrolase, EC 3.1.3.91, 3.1.3.5
   CMP + H2O -> Cytidine + Phosphate  (cytosol)

15. 2'-Deoxycytidine 5'-monophosphate phosphohydrolase, EC 3.1.3.-, 3.1.3.5
   dCMP + H2O -> Deoxycytidine + Phosphate  (cytosol)

16. orotidine-5'-phosphate carboxy-lyase (UMP-forming), EC 4.1.1.23
   H+ + Orotidylic acid -> CO2 + UMP  (cytosol)

17. 2',3'-Cyclic UMP 3'-nucleotidohydrolase, EC 3.1.4.16
   2',3'-Cyclic UMP + H2O -> H+ + 3'-UMP  (cytosol)

18. Uridine 3'-monophosphate phosphohydrolase, EC 3.1.3.6
   3'-UMP + H2O -> Phosphate + Uridine  (cytosol)

19. 2',3'-Cyclic CMP 3'-nucleotidohydrolase, EC 3.1.4.16
   2',3'-Cyclic CMP + H2O -> H+ + 3'-CMP  (cytosol)

20. Cytidine 3'-phosphate phosphohydrolase, EC 3.1.3.6
   3'-CMP + H2O -> Phosphate + Cytidine  (cytosol)

21. ATP:2'-deoxy-5-hydroxymethylcytidine-5'-diphosphate phosphotransferase, EC 2.7.4.6
   2'-Deoxy-5-hydroxymethylcytidine-5'-diphosphate + ATP -> 2'-Deoxy-5-hydroxymethylcytidine-5'-triphosphate + ADP  (cytosol)

22. 3-hydroxypropionate:NADP+ oxidoreductase, EC 1.1.1.298, 1.1.1.-
   Hydracrylic acid + NADP -> 3-Oxopropanoate + NADPH + H+  (cytosol)

23. ATP:dCMP phosphotransferase, EC 2.7.4.25, 2.7.4.14
   ATP + H+ + dCMP <-> ADP + dCDP  (cytosol)

24. 2'-Deoxycytidine diphosphate:oxidized-thioredoxin 2'-oxidoreductase, EC 1.17.4.1
   dCDP + H2O + trdox -> CDP + trdrd  (cytosol)

25. ATP:CMP phosphotransferase, EC 2.7.4.25, 2.7.4.14
   ATP + CMP + H+ <-> ADP + CDP  (cytosol)

26. ATP:dCDP phosphotransferase, EC 2.7.4.6
   ATP + dCDP <-> dCTP + ADP  (cytosol)

27. dCTP aminohydrolase, EC 3.5.4.13
   H2O + H+ + dCTP -> dUTP + NH3  (cytosol)

28. ATP:dUDP phosphotransferase, EC 2.7.4.6
   ATP + dUDP <-> ADP + dUTP  (cytosol)

29. dUTP nucleotidohydrolase, EC 3.6.1.23, 3.6.1.19
   H2O + dUTP -> PPi + 2 H+ + dUMP  (cytosol)

30. ATP:dUMP phosphotransferase, EC 2.7.4.9, 2.7.4.4
   dUMP + ATP + H+ -> ADP + dUDP  (cytosol)

31. 2'-Deoxyuridine 5'-diphosphate:oxidized-thioredoxin 2'-oxidoreductase, EC 1.17.4.1
   dUDP + H2O + trdox -> UDP + trdrd  (cytosol)

32. 5,10-Methylenetetrahydrofolate:dUMP C-methyltransferase, EC 2.1.1.45
   5-10-Methylenetetrahydrofolate + dUMP -> dTMP + Dihydrofolate  (cytosol)

33. ATP:dTMP phosphotransferase, EC 2.7.4.9, 2.7.4.13, 2.7.4.12
   ATP + H+ + dTMP -> ADP + dTDP  (cytosol)

34. ATP:dTDP phosphotransferase, EC 2.7.4.6
   dTDP + ATP <-> TTP + ADP  (cytosol)

35. Thymidylate 5'-phosphohydrolase, EC 3.1.3.35, 3.1.3.5
   H2O + dTMP -> Thymidine + Phosphate  (cytosol)

36. 2'-Deoxyuridine 5'-monophosphate phosphohydrolase, EC 3.1.3.5
   H2O + dUMP -> Deoxyuridine + Phosphate  (cytosol)